Path2Models BMID000000141238: Reactions with no subsystem (part 1 of 5)
Organism: Bacillus cereus subsp. cytotoxis (strain NVH 391-98)
694 reactions and 498 genes.

1. methanol:hydrogen-peroxide oxidoreductase, EC 1.11.1.21, 1.11.1.6, 1.11.1.7
   2 H2O + formaldehyde ⇌ methanol + hydrogen peroxide  (intracellular)
   Genes: BCER98_RS04825 [Bcer98_0874]
   KEGG R00602

2. MNXR21002_i, EC 3.1.1.1
   H(+) + methanol + indole-3-acetate ⇌ methyl indole-3-acetate + H2O  (intracellular)
   Genes: MetaCyc_GH2A_3809_MONOMER or MetaCyc_GH2A_2923_MONOMER

3. MNXR21513_i, EC 3.1.1.85
   H(+) + a pimelyl-[acp] + methanol ⇌ a pimelyl-[acp] methyl ester + H2O  (intracellular)

4. MNXR21512_i, EC 1.3.1.10
   H(+) + an enoylpimelyl-[acp] methyl ester + NADPH ⇌ a pimelyl-[acp] methyl ester + NADP(+)  (intracellular)

5. 3-succinoylsemialdehyde-pyridine dehydrogenase, EC 1.2.1.83
   2 H(+) + NADPH + 4-oxo-4-(pyridin-3-yl)butanoate ⇌ 4-oxo-4-(pyridin-3-yl)butanal + H2O + NADP(+)  (intracellular)
   KEGG R10105

6. pesudooxynicotine oxidase, EC 1.4.3.24
   H2O + dioxygen + pseudooxynicotine ⇌ 4-oxo-4-(pyridin-3-yl)butanal + hydrogen peroxide + methylammonium  (intracellular)
   KEGG R10103

7. sarcosine:oxygen oxidoreductase (deaminating), EC 1.4.3.19
   H2O + sarcosine + dioxygen ⇌ hydrogen peroxide + methylammonium + glyoxylate  (intracellular)
   Genes: MetaCyc_GH2A_728_MONOMER
   KEGG R05862

8. MNXR62931_i, EC 1.4.3.19
   H(+) + 2-iminoacetate + H2O ⇌ NH4(+) + glyoxylate  (intracellular)

9. MNXR3074_i, EC 4.1.3.1
   D-threo-isocitrate(3-) ⇌ succinate(2-) + glyoxylate  (intracellular)
   Genes: MetaCyc_GH2A_965_MONOMER

10. N-ethylglycine:oxygen oxidoreductase (deaminating), EC 1.4.3.19
   H2O + N-ethylglycine zwitterion + dioxygen ⇌ hydrogen peroxide + glyoxylate + ethylamine  (intracellular)
   Genes: MetaCyc_GH2A_728_MONOMER
   KEGG R05863

11. succinate:acceptor oxidoreductase, EC 1.3.99.1
   AH2 + fumarate(2-) ⇌ succinate(2-) + an oxidized electron acceptor  (intracellular)
   Genes: sdhB [Bcer98_3215] or sdhA [Bcer98_3216] or BCER98_RS16235 [Bcer98_3217] or MetaCyc_GH2A_3327_MONOMER or MetaCyc_GH2A_3326_MONOMER
   KEGG R00412

12. formate:acceptor oxidoreductase, EC 1.1.99.33
   H(+) + formate + an oxidized electron acceptor ⇌ CO(2) + AH2  (intracellular)
   Genes: MetaCyc_GH2A_593_MONOMER
   KEGG R09481

13. MNXR62777_i, EC 1.3.99.-
   H(+) + AH2 + N-methylmyosmine ⇌ (S)-nicotine + an oxidized electron acceptor  (intracellular)

14. NADPH:acceptor oxidoreductase, EC 1.6.99.1, 1.6.99.6
   H(+) + NADPH + an oxidized electron acceptor ⇌ AH2 + NADP(+)  (intracellular)
   Genes: MetaCyc_GH2A_1642_MONOMER
   KEGG R00282

15. MNXR62780_i
   H2O + an oxidized electron acceptor + 4-oxo-4-(pyridin-3-yl)butanoate ⇌ AH2 + 4-(6-hydroxypyridin-3-yl)-4-oxobutanoate  (intracellular)

16. MNXR63289_i
   H(+) + 2-acetyllactate + an oxidized electron acceptor ⇌ CO(2) + butane-2,3-dione + AH2  (intracellular)

17. MNXR62255_i
   2 H(+) + ascorbate + an oxidized electron acceptor ⇌ AH2 + Ascorbate radical  (intracellular)

18. MNXR57578_i, EC 4.1.99.19
   2 H(+) + 2-iminoacetate + 5'-deoxyadenosine + L-methionine zwitterion + 4-methylphenol + an oxidized electron acceptor ⇌ S-adenosyl-L-methionine + AH2 + L-tyrosine zwitterion  (intracellular)

19. ammonia:acceptor oxidoreductase, EC 1.7.99.1
   AH2 + hydroxylamine ⇌ NH4(+) + H2O + an oxidized electron acceptor  (intracellular)
   Genes: MetaCyc_GH2A_1789_MONOMER
   KEGG R00284

20. MNXR62000_i
   pyruvate + AH2 ⇌ (S)-lactate + an oxidized electron acceptor  (intracellular)
   Genes: MetaCyc_GH2A_1597_MONOMER

21. MNXR62680_i, EC 1.3.99.-
   AH2 + (2E)-3-[(3aS,4S,5R,7aS)-5-hydroxy-7a-methyl-1-oxo-octahydro-1H-inden-4-yl]prop-2-enoyl-CoA ⇌ 5-hydroxy-3-[(3aS,4S,5R,7aS)-7a-methyl-1,5-dioxo-octahydro-1H-inden-4-yl]propanoyl-CoA + an oxidized electron acceptor  (intracellular)

22. MNXR22342_i, EC 1.1.1.145
   H(+) + NADPH + 3-[(3aS,4S,7aS)-7a-methyl-1,5-dioxo-octahydro-1H-inden-4-yl]propanoyl-CoA ⇌ 5-hydroxy-3-[(3aS,4S,5R,7aS)-7a-methyl-1,5-dioxo-octahydro-1H-inden-4-yl]propanoyl-CoA + NADP(+)  (intracellular)

23. n-alkanal:NADP+ 2-oxidoreductase, EC 1.3.1.74
   H(+) + a 2-alkenal + NADPH ⇌ an n-alkanal + NADP(+)  (intracellular)
   Genes: MetaCyc_GH2A_2358_MONOMER or MetaCyc_GH2A_2532_MONOMER or MetaCyc_GH2A_3145_MONOMER or MetaCyc_GH2A_3149_MONOMER or MetaCyc_GH2A_4134_MONOMER
   KEGG R07350

24. RXN-13991
   a 7,8-dihydroxy-long-chain acyl-[acp]: + dioxygen + a reduced flavodoxin ⇌ 7-oxoheptanoyl-[acyl-carrier-protein]: + an n-alkanal + 2 H2O + an oxidized flavodoxin  (intracellular)

25. RXN-13834
   acyl-[acyl-carrier protein] + 2 a reduced flavodoxin + 3 dioxygen ⇌ a pimelyl-[acp] + an n-alkanal + 2 an oxidized flavodoxin + 3 H2O + H(+)  (intracellular)

26. RXN-13837
   7-oxoheptanoyl-[acyl-carrier-protein]: + an oxidized flavodoxin + H2O ⇌ a pimelyl-[acp] + a reduced flavodoxin + H(+)  (intracellular)

27. MNXR37414_i, EC 2.3.1.47
   H(+) + a pimelyl-[acp] + L-alanine zwitterion ⇌ 8-amino-7-oxononanoic acid zwitterion + CO(2) + holo-[acyl-carrier protein]  (intracellular)
   Genes: MetaCyc_GH2A_2924_MONOMER

28. MNXR63931_i, EC 2.3.1.51
   a 1,2-diacylglycerol-3-phosphate + holo-[acyl-carrier protein] ⇌ 1-acyl-sn-glycerol 3-phosphate + a 2,3,4-saturated fatty acyl-[acp]  (intracellular)
   Genes: MetaCyc_GH2A_1756_MONOMER

29. acyl-ACP:1-acyl-sn-glycerol-3-phosphate 2-O-acyltransferase, EC 2.3.1.51
   a 1,2-diacylglycerol-3-phosphate + holo-[acyl-carrier protein] ⇌ 1-acyl-sn-glycerol 3-phosphate + acyl-[acyl-carrier protein]  (intracellular)
   Genes: MetaCyc_GH2A_243_MONOMER or MetaCyc_GH2A_1756_MONOMER
   KEGG R09381

30. acyl-ACP:sn-glycerol-3-phosphate 1-O-acyltransferase, EC 2.3.1.15
   sn-glycerol 3-phosphate(2-) + acyl-[acyl-carrier protein] ⇌ 1-acyl-sn-glycerol 3-phosphate + holo-[acyl-carrier protein]  (intracellular)
   Genes: MetaCyc_GH2A_2613_MONOMER
   KEGG R09380

31. MNXR37888_i, EC 3.1.2.14
   H2O + a palmitoleoyl-[acp] ⇌ H(+) + holo-[acyl-carrier protein] + palmitoleate  (intracellular)

32. MNXR38007_i, EC 2.3.1.51
   1-palmitoyl-sn-glycerol 3-phosphate + a palmitoyl-[acp] ⇌ dipalmitoyl phosphatidate + holo-[acyl-carrier protein]  (intracellular)
   Genes: MetaCyc_GH2A_1756_MONOMER

33. MNXR63775_i, EC 3.1.2.14
   H2O + a stearoyl-[acp] ⇌ H(+) + stearate + holo-[acyl-carrier protein]  (intracellular)

34. MNXR37413_i, EC 2.3.1.41
   a 3-oxo-pimelyl-[acp] methyl ester + CO(2) + holo-[acyl-carrier protein] ⇌ a glutaryl-[acp] methyl ester + a malonyl-[acp]  (intracellular)
   Genes: MetaCyc_GH2A_1001_MONOMER or MetaCyc_GH2A_1936_MONOMER or MetaCyc_GH2A_2296_MONOMER

35. MNXR21508_i, EC 1.3.1.10
   H(+) + an enoylglutaryl-[acp] methyl ester + NADPH ⇌ a glutaryl-[acp] methyl ester + NADP(+)  (intracellular)

36. N,N-dimethyl-1,4-phenylenediamine, aniline:NADP+ oxidoreductase, EC 1.7.1.6
   2 H(+) + 4-(dimethylamino)azobenzene + 2 NADPH ⇌ N,N-dimethyl-1,4-phenylenediamine + 2 NADP(+) + aniline  (intracellular)
   Genes: MetaCyc_GH2A_1591_MONOMER or MetaCyc_GH2A_1755_MONOMER or MetaCyc_GH2A_1781_MONOMER
   KEGG R05711

37. MNXR61626_i, EC 1.1.1.157
   H(+) + NADPH + acetoacetyl-CoA ⇌ (S)-3-hydroxybutanoyl-CoA(4-) + NADP(+)  (intracellular)
   Genes: MetaCyc_GH2A_3998_MONOMER

38. MNXR62429_i, EC 1.1.1.35
   H(+) + NADH(2-) + acetoacetyl-CoA ⇌ (S)-3-hydroxybutanoyl-CoA(4-) + NAD(+)  (intracellular)
   Genes: MetaCyc_GH2A_881_MONOMER

39. 2-Propyn-1-al:NAD+ oxidoreductase, EC 1.2.1.3
   H2O + prop-2-ynal + NAD(+) ⇌ 2 H(+) + NADH(2-) + propynoate  (intracellular)
   Genes: BCER98_RS05480 [Bcer98_1006] or BCER98_RS11350 [Bcer98_2229]
   KEGG R02940

40. pyruvate:NAD+ 2-oxidoreductase (CoA-acetylating), EC 1.2.1.-, 1.2.1.51, 1.2.4.1, 1.8.1.4, 2.3.1.12
   CoA + pyruvate + NAD(+) ⇌ NADH(2-) + CO(2) + acetyl-CoA(4-)  (intracellular)
   Genes: pflB [Bcer98_0431] or lpdA [Bcer98_2671] or BCER98_RS13520 [Bcer98_2672] or pdhB [Bcer98_2673] or pdhA [Bcer98_2674] or lpdA [Bcer98_2857] or MetaCyc_GH2A_2779_MONOMER
   KEGG R00209

41. Acetyl-CoA:carbon-dioxide ligase (ADP-forming), EC 6.4.1.2
   acetyl-CoA(4-) + Carboxybiotin-carboxyl-carrier protein ⇌ malonyl-CoA(5-) + Holo-[carboxylase]  (intracellular)
   Genes: BCER98_RS09330 [Bcer98_1803] or BCER98_RS09335 [Bcer98_1804] or accC [Bcer98_2877] or accB [Bcer98_2878] or accA [Bcer98_3284] or accD [Bcer98_3285]
   KEGG R04386

42. biotin-carboxyl-carrier-protein:carbon-dioxide ligase (ADP-forming), EC 6.3.4.14
   ATP + bicarbonate + Holo-[carboxylase] ⇌ Carboxybiotin-carboxyl-carrier protein + ADP + phosphate  (intracellular)
   Genes: BCER98_RS09330 [Bcer98_1803] or accC [Bcer98_2877] or BCER98_RS09335 [Bcer98_1804] or accB [Bcer98_2878] or accA [Bcer98_3284] or accD [Bcer98_3285]
   KEGG R04385

43. MNXR62028_i, EC 2.3.1.9
   CoA + 2-methylacetoacetyl-CoA(4-) ⇌ acetyl-CoA(4-) + propanoyl-CoA  (intracellular)
   Genes: MetaCyc_GH2A_2830_MONOMER or MetaCyc_GH2A_3999_MONOMER

44. MNXR61460_i, EC 1.2.1.27
   H(+) + NADH(2-) + bicarbonate + propanoyl-CoA ⇌ CoA + H2O + 2-methyl-3-oxopropanoate + NAD(+)  (intracellular)
   Genes: MetaCyc_GH2A_1842_MONOMER

45. 2-Oxoglutarate dehydrogenase complex, EC 1.2.1.52, 1.2.4.2, 1.8.1.4, 2.3.1.61
   CoA + 2-oxoglutarate + NAD(+) ⇌ NADH(2-) + CO(2) + succinyl-CoA(5-)  (intracellular)
   Genes: odhB [Bcer98_0960] or BCER98_RS05255 [Bcer98_0961] or BCER98_RS12285 [Bcer98_2425] or BCER98_RS12290 [Bcer98_2426] or lpdA [Bcer98_2671] or lpdA [Bcer98_2857]
   KEGG R08549

46. 3-methyl-2-oxobutanoate:[dihydrolipoyllysine-residue (2-methylpropanoyl)transferase] lipoyllysine 2-oxidoreductase (decarboxylating, acceptor-2-methylpropanoylating), EC 1.2.4.4
   H(+) + 3-methyl-2-oxobutanoate + Enzyme N6-(lipoyl)lysine ⇌ CO(2) + [Dihydrolipoyllysine-residue (2-methylpropanoyl)transferase] S-(2-methylpropanoyl)dihydrolipoyllysine  (intracellular)
   Genes: bfmBAB [Bcer98_2855] or bfmBAA [Bcer98_2856]
   KEGG R01701

47. (S)-3-Methyl-2-oxopentanoate:[dihydrolipoyllysine-residue (2-methylpropanoyl)transferase] lipoyllysine 2-oxidoreductase (decarboxylating, acceptor-2-methylpropanoylating), EC 1.2.4.4
   H(+) + (S)-3-methyl-2-oxovalerate + Enzyme N6-(lipoyl)lysine ⇌ CO(2) + [Dihydrolipoyllysine-residue (2-methylpropanoyl)transferase] S-(2-methylbutanoyl)dihydrolipoyllysine  (intracellular)
   Genes: bfmBAB [Bcer98_2855] or bfmBAA [Bcer98_2856]
   KEGG R04225

48. 4-methyl-2-oxopentanoate:[dihydrolipoyllysine-residue (2-methylpropanoyl)transferase] lipoyllysine 2-oxidoreductase (decarboxylating, acceptor-2-methylpropanoylating), EC 1.2.4.4
   H(+) + 4-methyl-2-oxopentanoate + Enzyme N6-(lipoyl)lysine ⇌ CO(2) + [Dihydrolipoyllysine-residue (2-methylpropanoyl)transferase] S-(3-methylbutanoyl)dihydrolipoyllysine  (intracellular)
   Genes: bfmBAB [Bcer98_2855] or bfmBAA [Bcer98_2856]
   KEGG R01702

49. 2-oxoglutarate:[dihydrolipoyllysine-residue succinyltransferase]-lipoyllysine 2-oxidoreductase (decarboxylating, acceptor-succinylating), EC 1.2.4.2
   2 H(+) + 2-oxoglutarate + Enzyme N6-(lipoyl)lysine ⇌ CO(2) + [Dihydrolipoyllysine-residue succinyltransferase] S-succinyldihydrolipoyllysine  (intracellular)
   Genes: odhB [Bcer98_0960] or BCER98_RS05255 [Bcer98_0961] or BCER98_RS12285 [Bcer98_2425] or BCER98_RS12290 [Bcer98_2426] or lpdA [Bcer98_2671] or lpdA [Bcer98_2857]
   KEGG R01700

50. R09094
   H(+) + formate ⇌ CO(2) + H2  (intracellular)
   Genes: fdhF [Bcer98_0505]
   KEGG R09094

51. RXN-13158.c, EC 1.1.1.85
   NAD(+) + (2R,3S)-3-isopropylmalate(2-) ⇌ NADH(2-) + CO(2) + 4-methyl-2-oxopentanoate  (intracellular)
   Genes: leuB [Bcer98_1124] or MetaCyc_GH2A_1236_MONOMER
   KEGG R10052

52. MNXR61998_i, EC 1.2.4.4
   H(+) + 4-methyl-2-oxopentanoate + an [apo BCAA dehydrogenase E2 protein] N6-lipoyl-L-lysine ⇌ a [apo BCAA dehydrogenase E2 protein] N6-S-[3-methylbutanoyl]dihydrolipoyl-L-lysine + CO(2)  (intracellular)
   Genes: MetaCyc_GH2A_2964_MONOMER

53. MNXR61993_i, EC 2.3.1.168
   a [apo BCAA dehydrogenase E2 protein] N6-S-[3-methylbutanoyl]dihydrolipoyl-L-lysine + CoA ⇌ an [apo BCAA dehydrogenase E2 protein] N6-dihydrolipoyl-L-lysine + isovaleryl-CoA  (intracellular)
   Genes: MetaCyc_GH2A_2780_MONOMER

54. MNXR22918_i, EC 1.8.1.4
   H(+) + NADH(2-) + an [apo BCAA dehydrogenase E2 protein] N6-lipoyl-L-lysine ⇌ an [apo BCAA dehydrogenase E2 protein] N6-dihydrolipoyl-L-lysine + NAD(+)  (intracellular)
   Genes: MetaCyc_GH2A_2779_MONOMER or MetaCyc_GH2A_2965_MONOMER

55. MNXR37192_i, EC 2.3.1.168
   2-methylbutanoyl-CoA + an [apo BCAA dehydrogenase E2 protein] N6-dihydrolipoyl-L-lysine ⇌ [lipoamide acyltransferase] N6-S-[2-methylbutanoyl]dihydrolipoyl-L-lysine + CoA  (intracellular)
   Genes: MetaCyc_GH2A_2780_MONOMER

56. MNXR20554_i, EC 1.2.4.4
   (S)-3-methyl-2-oxovalerate + an [apo BCAA dehydrogenase E2 protein] N6-lipoyl-L-lysine ⇌ [lipoamide acyltransferase] N6-S-[2-methylbutanoyl]dihydrolipoyl-L-lysine + CO(2)  (intracellular)
   Genes: MetaCyc_GH2A_2962_MONOMER or MetaCyc_GH2A_2964_MONOMER

57. MNXR62388_i, EC 2.3.1.180
   a 3-oxo-glutaryl-[acp] methyl ester + CoA + CO(2) ⇌ a malonyl-[acp] + malonyl-CoA methyl ester  (intracellular)

58. MNXR64084_i, EC 2.3.1.41
   a cis-delta15-C34:1-[acp] + a malonyl-[acp] ⇌ a cis-delta17-3-oxo-C36:1-[acp] + CO(2) + holo-[acyl-carrier protein]  (intracellular)
   Genes: MetaCyc_GH2A_1001_MONOMER or MetaCyc_GH2A_1936_MONOMER or MetaCyc_GH2A_2296_MONOMER

59. MNXR37315_i, EC 2.3.1.41
   a 3-oxo-cis-Δ7-tetradecenoyl-[acp] + CO(2) + holo-[acyl-carrier protein] ⇌ a cis-Δ5-dodecenoyl-[acp] + a malonyl-[acp]  (intracellular)
   Genes: MetaCyc_GH2A_3301_MONOMER or MetaCyc_GH2A_1001_MONOMER or MetaCyc_GH2A_1936_MONOMER or MetaCyc_GH2A_2296_MONOMER

60. MNXR64009_i, EC 2.3.1.41
   a cis-delta17-C36:1-[acp] + a malonyl-[acp] ⇌ a cis-delta19-3-oxo-C38:1-[acp] + CO(2) + holo-[acyl-carrier protein]  (intracellular)
   Genes: MetaCyc_GH2A_1001_MONOMER or MetaCyc_GH2A_1936_MONOMER or MetaCyc_GH2A_2296_MONOMER

61. MNXR36778_i, EC 2.3.1.179
   a 3-oxo-cis-vaccenoyl-[acp] + CO(2) + holo-[acyl-carrier protein] ⇌ a palmitoleoyl-[acp] + a malonyl-[acp]  (intracellular)

62. MNXR20971_i, EC 1.3.1.10
   H(+) + a trans-Δ3-cis-Δ9-hexadecenoyl-[acp] + NADPH ⇌ NADP(+) + a palmitoleoyl-[acp]  (intracellular)

63. NADPH:quinone oxidoreductase, EC 1.6.5.10, 1.6.5.2
   H(+) + a quinone + NADPH ⇌ a quinol + NADP(+)  (intracellular)
   Genes: MetaCyc_GH2A_1642_MONOMER
   KEGG R07359

64. MNXR37177_i, EC 1.1.5.4
   a quinone + (S)-malate ⇌ a quinol + oxaloacetate  (intracellular)
   Genes: MetaCyc_GH2A_2246_MONOMER

65. citrate oxaloacetate-lyase (forming acetate from the pro-S carboxymethyl group of citrate), EC 4.1.3.6
   citrate ⇌ acetate + oxaloacetate  (intracellular)
   Genes: mmgD [Bcer98_1724] or citZ [Bcer98_3278]
   KEGG R00362

66. O3-acetyl-L-serine:thiosulfate 2-amino-2-carboxyethyltransferase (reducing, L-cysteine-forming), EC 2.5.1.47, 2.5.1.49, 4.2.99.8
   H(+) + thioredoxin + trioxidosulfanidosulfate(1-) + O-acetyl-L-serine zwitterion ⇌ thioredoxin disulfide + acetate + L-cysteine zwitterion + HSO(3)(-)  (intracellular)
   Genes: cysK [Bcer98_0063] or cysK [Bcer98_1438] or BCER98_RS15560 [Bcer98_3085] or BCER98_RS19760 [Bcer98_3925]
   KEGG R04859

67. MNXR61847_i, EC 2.8.3.8
   acetate + a 2,3,4-saturated fatty acyl CoA ⇌ acetyl-CoA(4-) + fatty acid anion  (intracellular)
   Genes: MetaCyc_GH2A_1796_MONOMER

68. Carboxylic-ester hydrolase, EC 3.1.1.1
   H(+) + fatty acid anion + a primary alcohol ⇌ carboxylic ester + H2O  (intracellular)
   Genes: MetaCyc_GH2A_3809_MONOMER or MetaCyc_GH2A_2923_MONOMER
   KEGG R00630

69. MNXR63220_i, EC 1.2.1.3
   H2O + fatty aldehyde + NAD(+) ⇌ H(+) + NADH(2-) + fatty acid anion  (intracellular)
   Genes: MetaCyc_GH2A_2338_MONOMER

70. aldehyde:NADP+ oxidoreductase, EC 1.2.1.4, 1.2.1.5
   H2O + aldehyde + NADP(+) ⇌ 2 H(+) + NADPH + fatty acid anion  (intracellular)
   Genes: MetaCyc_GH2A_795_MONOMER or MetaCyc_GH2A_875_MONOMER or MetaCyc_GH2A_1118_MONOMER or MetaCyc_GH2A_1593_MONOMER
   KEGG R00634

71. 1,2-Diacyl-sn-glycerol acylhydrolase, EC 3.1.1.-, 3.1.1.3
   H2O + 1,2-diacyl-sn-glycerol ⇌ H(+) + 2-acylglycerol + fatty acid anion  (intracellular)
   KEGG R02688

72. MNXR63184_i
   2-acylglycerol ⇌ a monoacylglycerol  (intracellular)

73. MNXR61872_i, EC 3.5.1.14
   H2O + an N-acylated aliphatic-L-amino acid ⇌ fatty acid anion + an aliphatic L-amino acid  (intracellular)
   Genes: MetaCyc_GH2A_682_MONOMER or MetaCyc_GH2A_1206_MONOMER or MetaCyc_GH2A_2428_MONOMER or MetaCyc_GH2A_2790_MONOMER

74. MNXR26789_i, EC 3.5.1.109
   H2O + N-acyl-sphingosylphosphocholine ⇌ sphingosylphosphocholine(1+) + fatty acid anion  (intracellular)

75. L-Histidinol:NAD+ oxidoreductase, EC 1.1.1.23
   3 H(+) + 2 NADH(2-) + L-histidine zwitterion ⇌ L-histidinol(1+) + H2O + 2 NAD(+)  (intracellular)
   Genes: hisD [Bcer98_1129] or MetaCyc_GH2A_1241_MONOMER
   KEGG R01158

76. MNXR24001_i, EC 1.2.1.3
   H2O + NAD(+) + 3-dimethylsulfoniopropionaldehyde ⇌ 2 H(+) + NADH(2-) + S,S-dimethyl-beta-propiothetin  (intracellular)
   Genes: MetaCyc_GH2A_2338_MONOMER

77. MNXR22555_i, EC 1.2.1.3
   H2O + D-glyceraldehyde 3-phosphate + NAD(+) ⇌ 2 H(+) + NADH(2-) + 3-phospho-D-glycerate  (intracellular)
   Genes: MetaCyc_GH2A_2338_MONOMER

78. MNXR62331_i, EC 1.2.1.27
   H(+) + NADH(2-) + bicarbonate + propanoyl-CoA ⇌ CoA + H2O + NAD(+) + (S)-methylmalonate semialdehyde  (intracellular)

79. RXN-14056
   (R)-methylmalonate-semialdehyde ⇌ (S)-methylmalonate semialdehyde  (intracellular)

80. RXN66-478
   phytol + NAD(+) ⇌ phytenal: C20H38O + NADH(2-) + H(+)  (intracellular)
   Genes: MetaCyc_GH2A_879_MONOMER or MetaCyc_GH2A_1722_MONOMER or MetaCyc_GH2A_2041_MONOMER or MetaCyc_GH2A_3795_MONOMER

81. MNXR62107_i, EC 1.8.1.-
   H2O + NAD(+) + a primary alcohol ⇌ H(+) + NADH(2-) + alkyl hydroperoxide  (intracellular)
   Genes: MetaCyc_GH2A_394_MONOMER or MetaCyc_GH2A_528_MONOMER

82. MNXR61450_i, EC 1.11.1.15
   [protein]-disulfide + H2O + a primary alcohol ⇌ alkyl hydroperoxide + 2 peptidyl-cysteine  (intracellular)
   Genes: MetaCyc_GH2A_385_MONOMER

83. MNXR63926_i, EC 1.11.1.15
   thioredoxin + alkyl hydroperoxide ⇌ thioredoxin disulfide + H2O + a primary alcohol  (intracellular)
   Genes: MetaCyc_GH2A_385_MONOMER

84. alcohol:azurin oxidoreductase, EC 1.1.9.1
   a primary alcohol + an oxidized azurin ⇌ aldehyde + a reduced azurin  (intracellular)
   Genes: MetaCyc_GH2A_879_MONOMER or MetaCyc_GH2A_1722_MONOMER or MetaCyc_GH2A_2041_MONOMER or MetaCyc_GH2A_3795_MONOMER
   KEGG R09480

85. MNXR37386_i, EC 1.1.2.7
   2 an oxidized cytochrome cL + a primary alcohol ⇌ 2 a reduced cytochrome cL + aldehyde  (intracellular)
   Genes: MetaCyc_GH2A_879_MONOMER or MetaCyc_GH2A_1722_MONOMER or MetaCyc_GH2A_2041_MONOMER or MetaCyc_GH2A_3795_MONOMER

86. MNXR37387_i, EC 1.1.2.8
   a primary alcohol + 2 an oxidized cytochrome c550 ⇌ aldehyde + 2 a reduced cytochrome c550  (intracellular)
   Genes: MetaCyc_GH2A_879_MONOMER or MetaCyc_GH2A_1722_MONOMER or MetaCyc_GH2A_2041_MONOMER or MetaCyc_GH2A_3795_MONOMER

87. primary_alcohol:NADP+ oxidoreductase, EC 1.1.1.2, 1.1.1.71
   H(+) + aldehyde + NADPH ⇌ NADP(+) + a primary alcohol  (intracellular)
   Genes: MetaCyc_GH2A_879_MONOMER or MetaCyc_GH2A_1722_MONOMER or MetaCyc_GH2A_2041_MONOMER or MetaCyc_GH2A_3795_MONOMER
   KEGG R00625, R07328

88. phosphate-monoester phosphohydrolase, EC 3.1.3.1, 3.1.3.2
   a primary alcohol + phosphate ⇌ phosphate monoester (0) + H2O  (intracellular)
   Genes: MetaCyc_GH2A_2342_MONOMER or MetaCyc_GH2A_463_MONOMER or MetaCyc_GH2A_619_MONOMER or MetaCyc_GH2A_1850_MONOMER or MetaCyc_GH2A_3178_MONOMER or MetaCyc_GH2A_3575_MONOMER
   KEGG R00626

89. alkane,reduced-flavoprotein:oxygen oxidoreductase (RH-hydroxylating), EC 1.14.14.1
   H2O + an oxidized flavoprotein + a primary alcohol ⇌ a reduced flavoprotein + A + dioxygen  (intracellular)
   Genes: MetaCyc_GH2A_1944_MONOMER or MetaCyc_GH2A_1998_MONOMER or MetaCyc_GH2A_3797_MONOMER or MetaCyc_GH2A_3799_MONOMER
   KEGG R04122

90. MNXR37809_i, EC 1.13.11.11, 1.13.11.52
   2 H(+) + dioxygen + L-tryptophan zwitterion ⇌ N-formylkynurenine  (intracellular)
   Genes: MetaCyc_GH2A_2014_MONOMER

91. MNXR37029_i, EC 3.5.1.9
   H2O + N-formylkynurenine ⇌ 3 H(+) + L-kynurenine zwitterion + formate  (intracellular)
   Genes: MetaCyc_GH2A_2015_MONOMER

92. glycinamide ribonucleotide transformylase, EC 2.1.2.-
   H(+) + N(2)-formyl-N(1)-(5-phospho-D-ribosyl)glycinamide(2-) + ADP + phosphate ⇌ ATP + formate + N(1)-(5-phospho-D-ribosyl)glycinamide(1-)  (intracellular)
   KEGG R06974

93. MNXR63351_i
   2 H(+) + H2O + dioxygen + 4-Imidazolone-5-propanoate ⇌ NH4(+) + formate + 4-oxoglutaramate  (intracellular)

94. MNXR22734_i, EC 6.3.4.3
   ADP + an N10-formyl-tetrahydrofolate + phosphate ⇌ a tetrahydrofolate-glutamate + ATP + formate  (intracellular)
   Genes: MetaCyc_GH2A_1706_MONOMER

95. MNXR22864_i
   H2O + formyl-isoglutamine ⇌ formate + L-isoglutamine  (intracellular)

96. MNXR22260_i, EC 3.5.1.-
   formate + 4-amino-5-aminomethyl-2-methylpyrimidine ⇌ formylaminopyrimidine + H2O  (intracellular)
   Genes: MetaCyc_GH2A_1798_MONOMER

97. MNXR57577_i, EC 4.1.99.17
   3 H(+) + 5'-deoxyadenosine + formate + L-methionine zwitterion + 4-amino-2-methyl-5-phosphonatomethylpyrimidine(2-) + carbon monoxide ⇌ S-adenosyl-L-methionine + 5-amino-1-(5-phosphonato-D-ribosyl)imidazol-3-ium  (intracellular)
   Genes: MetaCyc_GH2A_3897_MONOMER

98. MNXR24120_i, EC 2.4.99.17
   2 H(+) + an epoxyqueuosine34 in tRNA + adenine + L-methionine zwitterion ⇌ a 7-aminomethyl-7-deazaguanosine34 in tRNA + S-adenosyl-L-methionine  (intracellular)
   Genes: MetaCyc_GH2A_3243_MONOMER

99. MNXR63854_i, EC 2.4.2.29
   7-ammoniomethyl-7-deazaguanine + a guanine34 in tRNA ⇌ a 7-aminomethyl-7-deazaguanosine34 in tRNA + guanine  (intracellular)
   Genes: MetaCyc_GH2A_3242_MONOMER

100. MNXR24172_i, EC 3.2.2.1
   H2O + guanosine ⇌ aldehydo-D-ribose + guanine  (intracellular)

101. MNXR20082_i, EC 3.2.2.7
   H2O + adenosine ⇌ adenine + aldehydo-D-ribose  (intracellular)
   Genes: MetaCyc_GH2A_2335_MONOMER

102. MNXR24255_i
   beta-D-ribose ⇌ aldehydo-D-ribose  (intracellular)

103. MNXR62118_i, EC 2.7.1.15
   H(+) + ADP + D-ribose 5-phosphate ⇌ aldehydo-D-ribose + ATP  (intracellular)
   Genes: MetaCyc_GH2A_648_MONOMER

104. MNXR5507_i, EC 3.2.2.-
   H2O + cytidine ⇌ aldehydo-D-ribose + cytosine  (intracellular)

105. MNXR6175_i, EC 3.2.2.3
   H2O + uridine ⇌ uracil + aldehydo-D-ribose  (intracellular)

106. MNXR24137_i, EC 3.2.2.27
   uracil + an AP(apurinic or apyrimidinic) site created by glycosylic bond cleavage ⇌ a DNA with uracil  (intracellular)
   Genes: MetaCyc_GH2A_4053_MONOMER

107. MNXR21667_i, EC 2.4.2.1
   5'-chloro-5'-deoxyadenosine + phosphate ⇌ 5-chloro-5-deoxyribose 1-phosphate + adenine  (intracellular)
   Genes: MetaCyc_GH2A_1299_MONOMER or MetaCyc_GH2A_2893_MONOMER

108. MNXR21687_i, EC 2.4.2.1
   5'-deoxy-5'-fluoroadenosine + phosphate ⇌ 5-fluoro-5-deoxy-D-ribose-1-phosphate + adenine  (intracellular)
   Genes: MetaCyc_GH2A_1299_MONOMER or MetaCyc_GH2A_2893_MONOMER

109. MNXR21688_i, EC 5.3.1.-
   5-fluoro-5-deoxy-D-ribose-1-phosphate ⇌ 5-fluoro-5-deoxy-d-ribulose-1-phosphate  (intracellular)
   Genes: MetaCyc_GH2A_2839_MONOMER

110. MNXR21689_i
   fluoroacetaldehyde + glycerone phosphate ⇌ 5-fluoro-5-deoxy-d-ribulose-1-phosphate  (intracellular)

111. MNXR62085_i, EC 2.4.2.29
   H(+) + queuine + a guanine34 in tRNA ⇌ guanine + queuosine at position 34 of a tRNA  (intracellular)
   Genes: MetaCyc_GH2A_3242_MONOMER

112. MNXR49556_i
   an epoxyqueuosine34 in tRNA ⇌ queuosine at position 34 of a tRNA  (intracellular)
   Genes: MetaCyc_GH2A_557_MONOMER

113. R02961, EC 2.1.1.72
   H(+) + DNA-6-Methyl-Amino-Purines + S-adenosyl-L-homocysteine ⇌ DNA-Adenines + S-adenosyl-L-methionine  (intracellular)
   Genes: MetaCyc_GH2A_4124_MONOMER
   KEGG R02961

114. MNXR62389_i, EC 2.1.1.197
   S-adenosyl-L-homocysteine + malonyl-CoA methyl ester ⇌ S-adenosyl-L-methionine + malonyl-CoA  (intracellular)

115. MNXR63788_i, EC 2.3.1.41
   H(+) + a palmitoyl-[acp] + malonyl-CoA ⇌ a 3-oxo-stearoyl-[acp] + CoA + CO(2)  (intracellular)
   Genes: MetaCyc_GH2A_3301_MONOMER or MetaCyc_GH2A_1001_MONOMER or MetaCyc_GH2A_1936_MONOMER or MetaCyc_GH2A_2296_MONOMER

116. MNXR23932_i, EC 1.1.1.100
   H(+) + a 3-oxo-stearoyl-[acp] + NADPH ⇌ a (R)-3-hydroxystearoyl-[acp] + NADP(+)  (intracellular)

117. MNXR23933_i, EC 4.2.1.59
   a trans-octadec-2-enoyl-[acp] + H2O ⇌ a (R)-3-hydroxystearoyl-[acp]  (intracellular)

118. RXN-14014
   (S)-2,3,4,5-tetrahydrodipicolinate(2-) + NADP(+) + H2O ⇌ (4S)-4-hydroxy-2,3,4,5-tetrahydro-(2S)-dipicolinate + NADPH + H(+)  (intracellular)
   Genes: MetaCyc_GH2A_1368_MONOMER

119. MNXR62581_i, EC 1.6.5.2
   H(+) + plastoquinone-9 + NADPH ⇌ plastoquinol-9 + NADP(+)  (intracellular)

120. MNXR21506_i, EC 1.1.1.100
   H(+) + a 3-oxo-glutaryl-[acp] methyl ester + NADPH ⇌ a 3R-hydroxyglutaryl-[acp] methyl ester + NADP(+)  (intracellular)

121. MNXR21507_i, EC 4.2.1.59
   a 3R-hydroxyglutaryl-[acp] methyl ester ⇌ an enoylglutaryl-[acp] methyl ester + H2O  (intracellular)

122. MNXR20965_i, EC 1.1.1.100
   H(+) + a 3-oxo-cis-Δ7-tetradecenoyl-[acp] + NADPH ⇌ a 3R-hydroxy cis Δ7-tetradecenoyl-[acp] + NADP(+)  (intracellular)

123. MNXR20966_i, EC 4.2.1.59
   a 3R-hydroxy cis Δ7-tetradecenoyl-[acp] ⇌ a trans-Δ3-cis-Δ7-tetradecenoyl-[acp] + H2O  (intracellular)

124. MNXR20967_i, EC 1.3.1.10
   H(+) + a trans-Δ3-cis-Δ7-tetradecenoyl-[acp] + NADPH ⇌ a cis-Δ7-tetradecenoyl-[acp] + NADP(+)  (intracellular)

125. MNXR37316_i, EC 2.3.1.41
   a 3-oxo-cis-Δ9-hexadecenoyl-[acp] + CO(2) + holo-[acyl-carrier protein] ⇌ a cis-Δ7-tetradecenoyl-[acp] + a malonyl-[acp]  (intracellular)
   Genes: MetaCyc_GH2A_3301_MONOMER

126. MNXR64020_i, EC 2.3.1.41
   a cis-delta11-3-oxo-C30:1-[acp] + CO(2) + holo-[acyl-carrier protein] ⇌ a cis-delta9-C28:1-[acp] + a malonyl-[acp]  (intracellular)
   Genes: MetaCyc_GH2A_1001_MONOMER or MetaCyc_GH2A_1936_MONOMER or MetaCyc_GH2A_2296_MONOMER

127. MNXR64045_i, EC 2.3.1.41
   a cis-delta5-C24:1-[acp] + a malonyl-[acp] ⇌ a cis-delta7-3-oxo-C26:1-[acp] + CO(2) + holo-[acyl-carrier protein]  (intracellular)
   Genes: MetaCyc_GH2A_1001_MONOMER or MetaCyc_GH2A_1936_MONOMER or MetaCyc_GH2A_2296_MONOMER

128. MNXR37890_i, EC 3.1.2.14
   H(+) + cis-vaccenate + holo-[acyl-carrier protein] ⇌ a cis-vaccenoyl-[acp] + H2O  (intracellular)

129. MNXR23894_i
   H(+) + a cis-vaccen-2-enoyl-[acp] + NADPH ⇌ a cis-vaccenoyl-[acp] + NADP(+)  (intracellular)

130. MNXR21510_i, EC 1.1.1.100
   H(+) + a 3-oxo-pimelyl-[acp] methyl ester + NADPH ⇌ a 3R-hydroxypimelyl-[acp] methyl ester + NADP(+)  (intracellular)

131. MNXR21511_i, EC 4.2.1.59
   a 3R-hydroxypimelyl-[acp] methyl ester ⇌ an enoylpimelyl-[acp] methyl ester + H2O  (intracellular)

132. MNXR20969_i, EC 1.1.1.100
   H(+) + a 3-oxo-cis-Δ9-hexadecenoyl-[acp] + NADPH ⇌ a 3R-hydroxy cis Δ9-hexadecenoyl-[acp] + NADP(+)  (intracellular)

133. MNXR20970_i, EC 4.2.1.59
   a 3R-hydroxy cis Δ9-hexadecenoyl-[acp] ⇌ a trans-Δ3-cis-Δ9-hexadecenoyl-[acp] + H2O  (intracellular)

134. MNXR19616_i, EC 1.1.1.100
   H(+) + NADPH + a 3-oxoacyl-[acp] ⇌ NADP(+) + a (3R)-3-hydroxyacyl-[acyl-carrier protein]  (intracellular)

135. MNXR19611_i, EC 4.2.1.59
   H2O + a trans-2-enoyl-[acyl-carrier protein] ⇌ a (3R)-3-hydroxyacyl-[acyl-carrier protein]  (intracellular)

136. MNXR20331_i, EC 1.3.1.10
   H(+) + a trans-2-enoyl-[acyl-carrier protein] + NADPH ⇌ NADP(+) + a 2,3,4-saturated fatty acyl-[acp]  (intracellular)

137. MNXR20330_i, EC 1.3.1.9
   H(+) + NADH(2-) + a trans-2-enoyl-[acyl-carrier protein] ⇌ a 2,3,4-saturated fatty acyl-[acp] + NAD(+)  (intracellular)

138. MNXR36837_i, EC 2.3.1.41
   CO(2) + a 3-oxoacyl-[acp] + holo-[acyl-carrier protein] ⇌ a 2,3,4-saturated fatty acyl-[acp] + a malonyl-[acp]  (intracellular)
   Genes: MetaCyc_GH2A_1002_MONOMER or MetaCyc_GH2A_1001_MONOMER or MetaCyc_GH2A_1936_MONOMER or MetaCyc_GH2A_2296_MONOMER